Model Exported from COBRA Toolbox (emilpaulitz/PCM): MetaCyc:L-Ndelta-acetylornithine biosynthesis
Organism: an organism or community that the file does not name
3 reactions and 1 gene.

- L-glutamic <-> H2O, water + H+, proton + (S)-1-pyrroline-5-carboxylate in the chloroplast. (spontaneous), no gene assigned. Rhea 28234, 28235; KEGG R03314; MetaNetX MNXR153703.
- H2O, water + L-Arginine <-> L-Ornithine + Urea in the chloroplast. L-arginine amidinohydrolase (EC 3.5.3.1), encoded by At4g08870. Rhea 20569, 20570; KEGG R00551; MetaNetX MNXR95945. Imported from aragem model, gpr from Uniprot
- alpha-Ketoglutarate, 2-Oxoglutarate + L-Ornithine + H+, proton <-> Glutamate + L-glutamic in the chloroplast. L-ornithine:2-oxo-acid aminotransferase (EC 2.6.1.13), no gene assigned. Rhea 25160, 25161; KEGG R00667; MetaNetX MNXR102220. Evidence and GPR from Uniprot or BRENDA